One subsystem of AGORA2 Escherichia coli ThroopD, a genome-scale metabolic model of Escherichia coli ThroopD, version 2.01: 77 reactions and 49 genes.

1. 2,3-Cyclic UMP 3-nucleotidohydrolase, EC 3.1.4.16
   2,3-cyclic UMP(1-) + Water -> 3-UMP(2-) + proton  (cytosol)
   Genes: ECTHROOPD_RS26085
   MetaNetX MNXR34

2. 2,3-Cyclic CMP 3-nucleotidohydrolase, EC 3.1.4.16
   2,3-Cyclic CMP + Water -> 3-cmp + proton  (cytosol)
   Genes: ECTHROOPD_RS26085
   MetaNetX MNXR35

3. 2,3-Cyclic AMP 3-nucleotidohydrolase, EC 3.1.4.16
   2,3-Cyclic AMP + Water -> 3-AMP(2-) + proton  (cytosol)
   Genes: ECTHROOPD_RS26085
   MetaNetX MNXR36

4. 2,3-Cyclic GMP 3-nucleotidohydrolase, EC 3.1.4.16
   2,3-Cyclic GMP + Water -> 3-GMP + proton  (cytosol)
   Genes: ECTHROOPD_RS26085
   MetaNetX MNXR37

5. Adenylate Kinase, EC 2.7.4.3
   AMP + ATP <-> 2 ADP  (cytosol)
   Genes: 1116001.3.570_17.peg
   Rhea 12976; KEGG R00127; MetaNetX MNXR95450

6. adenylate kinase (Inorganic triphosphate), EC 2.7.4.3
   AMP + triphosphate(5-) <-> ADP + Diphosphate  (cytosol)
   Genes: ECTHROOPD_RS02815
   MetaNetX MNXR480

7. Adentylate Kinase (GTP), EC 2.7.4.10, 2.7.4.4
   AMP + GTP <-> ADP + GDP  (cytosol)
   Genes: 1116001.3.570_17.peg
   MetaNetX MNXR95452

8. Adenylate Cyclase, EC 4.6.1.1
   ATP -> 3,5-cyclic AMP(1-) + Diphosphate  (cytosol)
   Genes: (ECTHROOPD_RS23380 or ECTHROOPD_RS19715) or (ECTHROOPD_RS23380 or ECTHROOPD_RS19715)
   Rhea 15392; KEGG R00089; MetaNetX MNXR95444

9. ADPribose Diphosphatase, EC 3.6.1.13
   ADPribose + Water -> AMP + 2 proton + alpha-D-Ribose 5-phosphate  (cytosol)
   Genes: ECTHROOPD_RS19610
   MetaNetX MNXR95480

10. AMP nucleosidase, EC 3.2.2.4
   AMP + Water -> Adenine + alpha-D-Ribose 5-phosphate  (cytosol)
   Genes: ECTHROOPD_RS11860
   MetaNetX MNXR68363

11. adenine deaminase, EC 3.5.4.2
   Adenine + Water + proton -> Hypoxanthine + Ammonium  (cytosol)
   Genes: ECTHROOPD_RS22640
   Rhea 23691; KEGG R01244; MetaNetX MNXR95443

12. hypoxanthine dehydrogenase, EC 1.17.1.4
   Water + Hypoxanthine + Nicotinamide adenine dinucleotide -> proton + Nicotinamide adenine dinucleotide - reduced + Xanthine  (cytosol)
   Genes: ECTHROOPD_RS01865 or ECTHROOPD_RS18280 or ECTHROOPD_RS18285 or ECTHROOPD_RS18290
   Rhea 24673; KEGG R01768; MetaNetX MNXR100747

13. Purine-Nucleoside Phosphorylase (Xanthosine), EC 2.4.2.-, 2.4.2.1
   hydrogenphosphate + xanthosine <-> alpha-D-Ribose 1-phosphate + Xanthine  (cytosol)
   Genes: ECTHROOPD_RS00470 or ECTHROOPD_RS14385
   Rhea 27641; KEGG R02297; MetaNetX MNXR103349

14. Purine-Nucleoside Phosphorylase (Adenosine), EC 2.4.2.1
   Adenosine + hydrogenphosphate <-> Adenine + alpha-D-Ribose 1-phosphate  (cytosol)
   Genes: ECTHROOPD_RS00470 or ECTHROOPD_RS14385
   Rhea 27645; KEGG R01561; MetaNetX MNXR103343

15. Ap4A hydrolase, EC 3.6.1.41
   P(1),P(4)-bis(5-adenosyl) tetraphosphate(4-) + Water -> 2 ADP + 2 proton  (cytosol)
   Genes: ECTHROOPD_RS00830
   MetaNetX MNXR734

16. 3, 5-Bisphosphate Nucleotidase, EC 3.1.3.7, 3.1.3.97
   Water + adenosine 3,5-bismonophosphate(4-) -> AMP + hydrogenphosphate  (cytosol)
   Genes: ECTHROOPD_RS26090
   Rhea 10043; KEGG R00188; MetaNetX MNXR96321

17. ATPcytidine 5-Phosphotransferase, EC 2.7.1.213, 2.7.1.48
   ATP + Cytidine -> ADP + CMP + proton  (cytosol)
   Genes: ECTHROOPD_RS12610
   Rhea 24677; KEGG R00513; MetaNetX MNXR97041

18. cytidine kinase (GTP), EC 2.7.1.213, 2.7.1.48
   Cytidine + GTP -> CMP + GDP + proton  (cytosol)
   Genes: ECTHROOPD_RS12610
   Rhea 28165; KEGG R00517; MetaNetX MNXR97042

19. Cytidylate Kinase (CMP), EC 2.7.4.14, 2.7.4.25
   ATP + CMP <-> ADP + CDP  (cytosol)
   Genes: ECTHROOPD_RS05670
   Rhea 11603; KEGG R00512; MetaNetX MNXR97047

20. adenylate kinase (CTP)
   AMP + CTP <-> ADP + CDP  (cytosol)
   Genes: 1116001.3.570_17.peg

21. Nucleoside-Diphosphate Kinase (ATP:CDP), EC 2.7.4.6
   ATP + CDP <-> ADP + CTP  (cytosol)
   Genes: ECTHROOPD_RS14940
   Rhea 25240; KEGG R00570; MetaNetX MNXR101936

22. dCTP deaminase, EC 3.5.4.13
   CTP + Water + proton -> Ammonium + UTP  (cytosol)
   Genes: ECTHROOPD_RS12605
   MetaNetX MNXR82167

23. CTP Synthase (NH3), EC 6.3.4.2
   ATP + Ammonium + UTP -> ADP + CTP + 2 proton + hydrogenphosphate  (cytosol)
   Genes: ECTHROOPD_RS17650
   Rhea 16600; KEGG R00571; MetaNetX MNXR96944

24. ribonucleoside-triphosphate reductase (CTP), EC 1.17.4.2
   CTP + Reduced thioredoxin -> dCTP + Water + Oxidized thioredoxin  (cytosol)
   Genes: ECTHROOPD_RS26195
   KEGG R02022; MetaNetX MNXR104076

25. adenylate kinase (dCTP)
   AMP + dCTP <-> ADP + dCDP  (cytosol)
   Genes: 1116001.3.570_17.peg

26. Cytidylate Kinase (dCMP), EC 2.7.4.13, 2.7.4.14, 2.7.4.25
   ATP + dCMP <-> ADP + dCDP  (cytosol)
   Genes: ECTHROOPD_RS05670
   Rhea 25097; KEGG R01665; MetaNetX MNXR97053

27. Nucleoside-Diphosphate Kinase (ATP:dCDP), EC 2.7.4.6
   ATP + dCDP <-> ADP + dCTP  (cytosol)
   Genes: ECTHROOPD_RS14940
   Rhea 27681; KEGG R02326; MetaNetX MNXR101939

28. dCTP deaminase, EC 3.5.4.13
   dCTP + Water + proton -> dUTP + Ammonium  (cytosol)
   Genes: ECTHROOPD_RS12605
   Rhea 22683; KEGG R02325; MetaNetX MNXR97201

29. adenylate kinase (dUTP)
   AMP + dUTP <-> ADP + dUDP  (cytosol)
   Genes: 1116001.3.570_17.peg

30. Nucleoside-Diphosphate Kinase (ATP:dUDP), EC 2.7.4.6
   ATP + dUDP <-> ADP + dUTP  (cytosol)
   Genes: ECTHROOPD_RS14940
   Rhea 28585; KEGG R02331; MetaNetX MNXR101938

31. UTPcytidine 5-phosphotransferase, EC 2.7.1.48
   Cytidine + UTP -> CMP + proton + UDP  (cytosol)
   Genes: ECTHROOPD_RS12610
   MetaNetX MNXR73672

32. Nucleoside-Diphosphate Kinase (ATP:UDP), EC 2.7.4.6
   ATP + UDP <-> ADP + UTP  (cytosol)
   Genes: 1116001.3.2993_16.peg
   Rhea 25101; KEGG R00156; MetaNetX MNXR101935

33. ribonucleoside-triphosphate reductase (UTP), EC 1.17.4.2
   Reduced thioredoxin + UTP -> dUTP + Water + Oxidized thioredoxin  (cytosol)
   Genes: ECTHROOPD_RS26195
   KEGG R02023; MetaNetX MNXR104079

34. Uridine triphosphate:AMP phosphotransferase, EC 2.7.4.10
   AMP + UTP <-> ADP + UDP  (cytosol)
   Genes: 1116001.3.570_17.peg
   MetaNetX MNXR73615

35. Ribonucleoside-Diphosphate Reductase (CDP), EC 1.17.4.1
   CDP + Reduced thioredoxin -> dCDP + Water + Oxidized thioredoxin  (cytosol)
   Genes: ECTHROOPD_RS13580 or (ECTHROOPD_RS17080 and ECTHROOPD_RS17085 and ECTHROOPD_RS17090) or ECTHROOPD_RS13575
   KEGG R02024; MetaNetX MNXR104064

36. Deoxyguanylate Kinase (dGMP:ATP), EC 2.7.4.12, 2.7.4.13, 2.7.4.8
   ATP + dGMP <-> ADP + dGDP  (cytosol)
   Genes: ECTHROOPD_RS25310 or ECTHROOPD_RS22535
   Rhea 12700; KEGG R02090; MetaNetX MNXR97320

37. adenylate kinase (dGTP)
   AMP + dGTP <-> ADP + dGDP  (cytosol)
   Genes: 1116001.3.570_17.peg

38. Nucleoside-Diphosphate Kinase (ATP:dGDP), EC 2.7.4.6
   ATP + dGDP <-> ADP + dGTP  (cytosol)
   Genes: ECTHROOPD_RS14940
   Rhea 27693; KEGG R01857; MetaNetX MNXR96118

39. Deoxyuridine Kinase (ATP:Deoxyuridine), EC 2.7.1.145, 2.7.1.21
   ATP + Deoxyuridine -> ADP + dUMP + proton  (cytosol)
   Genes: ECTHROOPD_RS07300
   Rhea 28209; KEGG R02099; MetaNetX MNXR97817

40. Thymidylate Synthase, EC 2.1.1.45
   dUMP + 5,10-Methylenetetrahydrofolate -> 7,8-Dihydrofolate + dTMP  (cytosol)
   Genes: 1116001.3.3594_20.peg or 1116001.3.3807_20.peg
   KEGG R02101; MetaNetX MNXR104889

41. DTMP Kinase, EC 2.7.4.12, 2.7.4.13, 2.7.4.9
   ATP + dTMP -> ADP + dTDP  (cytosol)
   Genes: ECTHROOPD_RS06675
   Rhea 13520; KEGG R02094; MetaNetX MNXR97804

42. adenylate kinase (dTTP)
   AMP + dTTP <-> ADP + dTDP  (cytosol)
   Genes: 1116001.3.570_17.peg

43. Nucleoside-Diphosphate Kinase (ATP:dTDP), EC 2.7.4.6
   ATP + dTDP <-> ADP + dTTP  (cytosol)
   Genes: ECTHROOPD_RS14940
   Rhea 27685; KEGG R02093; MetaNetX MNXR101937

44. Deoxyuridine Phosphorylase, EC 2.4.2.1, 2.4.2.2, 2.4.2.3, 2.4.2.4
   Deoxyuridine + hydrogenphosphate <-> 2-Deoxy-D-ribose 1-phosphate + uracil  (cytosol)
   Genes: ECTHROOPD_RS00470
   Rhea 22827; KEGG R02484; MetaNetX MNXR97818

45. guanosine-5-triphosphate,3-diphosphate diphosphatase, EC 3.6.1.40
   Guanosine 3-diphosphate 5-triphosphate + Water -> proton + hydrogenphosphate + Guanosine 3,5-bis(diphosphate)  (cytosol)
   Genes: ECTHROOPD_RS23235
   MetaNetX MNXR69191

46. guanosine-3,5-bis(diphosphate) 3-diphosphatase, EC 3.1.7.2
   Water + Guanosine 3,5-bis(diphosphate) -> GDP + Diphosphate  (cytosol)
   Genes: ECTHROOPD_RS22545 or ECTHROOPD_RS17670
   MetaNetX MNXR69771

47. Inosine hydrolase, EC 3.2.2.8
   Water + Inosine -> Hypoxanthine + D-ribose  (cytosol)
   Genes: ECTHROOPD_RS13105 or ECTHROOPD_RS00720
   MetaNetX MNXR69281

48. Nucleoside-Diphosphate Kinase (ATP:GDP), EC 2.7.4.6
   ATP + GDP <-> ADP + GTP  (cytosol)
   Genes: ECTHROOPD_RS14940
   Rhea 27689; KEGG R00330; MetaNetX MNXR96119

49. 5-Nucleotidase (dAMP), EC 3.1.3.5, 3.1.3.89
   dAMP(2-) + Water -> 2-deoxyadenosine + hydrogenphosphate  (cytosol)
   Genes: ECTHROOPD_RS02845
   Rhea 29374; KEGG R02088; MetaNetX MNXR102036

50. Deoxyadenosine Deaminase, EC 3.5.4.4
   2-deoxyadenosine + Water + proton -> Deoxyinosine + Ammonium  (cytosol)
   Genes: ECTHROOPD_RS09715
   Rhea 28193; KEGG R02556; MetaNetX MNXR97076

51. 5-Nucleotidase (AMP), EC 3.1.3.5
   AMP + Water -> Adenosine + hydrogenphosphate  (cytosol)
   Genes: ECTHROOPD_RS02845
   Rhea 29378; KEGG R00183; MetaNetX MNXR102037

52. 5-Nucleotidase (dGMP), EC 3.1.3.5, 3.1.3.89
   dGMP + Water -> Deoxyguanosine + hydrogenphosphate  (cytosol)
   Genes: ECTHROOPD_RS02845
   Rhea 29382; KEGG R01968; MetaNetX MNXR102038

53. Ribonucleoside-Diphosphate Reductase (ADP), EC 1.17.4.1
   ADP + Reduced thioredoxin -> dADP + Water + Oxidized thioredoxin  (cytosol)
   Genes: ECTHROOPD_RS13580 or (ECTHROOPD_RS17090 and ECTHROOPD_RS17085 and ECTHROOPD_RS17080) or ECTHROOPD_RS13575
   KEGG R02017; MetaNetX MNXR104060

54. adenylate kinase (dATP)
   AMP + dATP <-> ADP + dADP  (cytosol)
   Genes: 1116001.3.570_17.peg

55. guanylate kinase (GMPdATP), EC 2.7.4.8
   dATP + GMP <-> dADP + GDP  (cytosol)
   Genes: ECTHROOPD_RS22535 or ECTHROOPD_RS25310
   MetaNetX MNXR69139

56. Nucleoside-Diphosphate Kinase (ATP:dADP), EC 2.7.4.6
   ATP + dADP <-> ADP + dATP  (cytosol)
   Genes: ECTHROOPD_RS14940
   Rhea 27677; KEGG R01137; MetaNetX MNXR101940

57. ATP:AMP Phosphotransferase Ec:2.7.4.11
   ATP + dAMP(2-) <-> ADP + dADP  (cytosol)
   Genes: ECTHROOPD_RS02815
   MetaNetX MNXR68634

58. Ribonucleoside-Diphosphate Reductase (GDP), EC 1.17.4.1
   GDP + Reduced thioredoxin -> dGDP + Water + Oxidized thioredoxin  (cytosol)
   Genes: ECTHROOPD_RS13580 or (ECTHROOPD_RS17080 and ECTHROOPD_RS17085 and ECTHROOPD_RS17090) or ECTHROOPD_RS13575
   KEGG R02019; MetaNetX MNXR104062

59. Ribonucleoside-Diphosphate Reductase (UDP), EC 1.17.4.1
   Reduced thioredoxin + UDP -> dUDP + Water + Oxidized thioredoxin  (cytosol)
   Genes: ECTHROOPD_RS13580 or (ECTHROOPD_RS17085 and ECTHROOPD_RS17080 and ECTHROOPD_RS17090) or ECTHROOPD_RS13575
   KEGG R02018; MetaNetX MNXR104066

60. ribonucleoside-triphosphate reductase (ATP), EC 1.17.4.2
   ATP + Reduced thioredoxin -> dATP + Water + Oxidized thioredoxin  (cytosol)
   Genes: ECTHROOPD_RS26195
   KEGG R02014; MetaNetX MNXR104070

61. ribonucleoside-triphosphate reductase (GTP), EC 1.17.4.2
   GTP + Reduced thioredoxin -> dGTP + Water + Oxidized thioredoxin  (cytosol)
   Genes: ECTHROOPD_RS26195
   KEGG R02020; MetaNetX MNXR104073

62. Sulfate Adenylyltransferase, EC 2.7.7.4
   ATP + proton + sulfate -> 5-adenylyl sulfate(2-) + Diphosphate  (cytosol)
   Genes: 1116001.3.3508_9.peg or 1116001.3.3509_10.peg
   KEGG R00529; MetaNetX MNXR104240

63. Adenylyl-Sulfate Kinase, EC 2.7.1.25
   5-adenylyl sulfate(2-) + ATP -> ADP + proton + Phosphoadenosine phosphosulfate  (cytosol)
   Genes: 1116001.3.3507.peg
   Rhea 24155; KEGG R00509; MetaNetX MNXR95159

64. Thymidine Kinase (ATP:Thymidine), EC 2.7.1.145, 2.7.1.21
   ATP + Thymidine -> ADP + dTMP + proton  (cytosol)
   Genes: ECTHROOPD_RS07300
   KEGG R01567; MetaNetX MNXR104885

65. UMP Kinase, EC 2.7.4.14, 2.7.4.22, 2.7.4.4
   ATP + UMP <-> ADP + UDP  (cytosol)
   KEGG R00158; MetaNetX MNXR105118

66. Adenylosuccinate Synthase, EC 6.3.4.4
   L-aspartate + GTP + IMP -> N6-(1,2-Dicarboxyethyl)-AMP + GDP + 2 proton + hydrogenphosphate  (cytosol)
   Genes: 1116001.3.5173.peg
   Rhea 15756; KEGG R01135; MetaNetX MNXR95495

67. ITPcytidine 5-phosphotransferase, EC 2.7.4.14
   Cytidine + ITP(3-) -> CMP + proton + IDP(3-)  (cytosol)
   Genes: ECTHROOPD_RS05670
   MetaNetX MNXR73711

68. Nucleoside-Diphosphate Kinase (ATP:IDP), EC 2.7.4.6
   ATP + IDP(3-) <-> ADP + ITP(3-)  (cytosol)
   Genes: ECTHROOPD_RS14940
   Rhea 30350; KEGG R00722; MetaNetX MNXR101941

69. Guanylate Kinase (GMP:ATP), EC 2.7.4.8
   ATP + GMP <-> ADP + GDP  (cytosol)
   Genes: ECTHROOPD_RS25310 or ECTHROOPD_RS22535
   Rhea 20783; KEGG R00332; MetaNetX MNXR100144

70. GMP Reductase, EC 1.7.1.7
   GMP + 2 proton + Nicotinamide adenine dinucleotide phosphate - reduced -> IMP + Nicotinamide adenine dinucleotide phosphate + Ammonium  (cytosol)
   Genes: 1116001.3.223.peg
   Rhea 17188; KEGG R01134; MetaNetX MNXR100382

71. IMP Dehydrogenase, EC 1.1.1.205
   Water + IMP + Nicotinamide adenine dinucleotide -> proton + Nicotinamide adenine dinucleotide - reduced + Xanthosine 5-phosphate  (cytosol)
   Genes: 1116001.3.2981_19.peg
   Rhea 11711; KEGG R01130; MetaNetX MNXR100830

72. GMP Synthase, EC 6.3.5.2
   ATP + L-glutamine + Water + Xanthosine 5-phosphate -> AMP + L-glutamate + GMP + 2 proton + Diphosphate  (cytosol)
   Genes: 1116001.3.2982_17.peg
   Rhea 11683; KEGG R01231; MetaNetX MNXR100384

73. 5-Nucleotidase (GMP), EC 3.1.3.5
   GMP + Water -> Guanosine + hydrogenphosphate  (cytosol)
   Genes: ECTHROOPD_RS02845
   Rhea 27717; KEGG R01227; MetaNetX MNXR100381

74. Guanosine ribohydrolase, EC 3.2.2.1
   Guanosine + Water -> Guanine + D-ribose  (cytosol)
   Genes: ECTHROOPD_RS00720 or ECTHROOPD_RS13105
   MetaNetX MNXR69180

75. guanosine kinase, EC 2.7.1.73
   ATP + Guanosine -> ADP + GMP + proton  (cytosol)
   Genes: ECTHROOPD_RS02830
   MetaNetX MNXR2817

76. 5-Nucleotidase (XMP), EC 3.1.3.5
   Water + Xanthosine 5-phosphate -> hydrogenphosphate + xanthosine  (cytosol)
   Genes: ECTHROOPD_RS02845
   Rhea 28533; KEGG R02719; MetaNetX MNXR102029

77. Xanthosine hydrolase, EC 3.2.2.8
   Water + xanthosine -> D-ribose + Xanthine  (cytosol)
   Genes: ECTHROOPD_RS13105 or ECTHROOPD_RS00720
   MetaNetX MNXR70077

Genes: ECTHROOPD_RS26085, ECTHROOPD_RS22640, 1116001.3.570_17.peg, ECTHROOPD_RS02815, ECTHROOPD_RS23380, ECTHROOPD_RS19715, ECTHROOPD_RS19610, 1116001.3.3507.peg, 1116001.3.5173.peg, ECTHROOPD_RS11860, ECTHROOPD_RS00830, ECTHROOPD_RS26090, ECTHROOPD_RS17650, ECTHROOPD_RS12610, ECTHROOPD_RS05670, ECTHROOPD_RS09715, ECTHROOPD_RS12605, ECTHROOPD_RS25310, ECTHROOPD_RS22535, ECTHROOPD_RS06675, ECTHROOPD_RS07300, ECTHROOPD_RS00470, 1116001.3.223.peg, 1116001.3.2982_17.peg, ECTHROOPD_RS00720, ECTHROOPD_RS13105, ECTHROOPD_RS02830, ECTHROOPD_RS23235, ECTHROOPD_RS01865, ECTHROOPD_RS18280, ECTHROOPD_RS18285, ECTHROOPD_RS18290, 1116001.3.2981_19.peg, ECTHROOPD_RS14940, 1116001.3.2993_16.peg, ECTHROOPD_RS02845, ECTHROOPD_RS22545, ECTHROOPD_RS17670, ECTHROOPD_RS14385, ECTHROOPD_RS13580, ECTHROOPD_RS17090, ECTHROOPD_RS17085, ECTHROOPD_RS17080, ECTHROOPD_RS13575, ECTHROOPD_RS26195, 1116001.3.3508_9.peg, 1116001.3.3509_10.peg, 1116001.3.3594_20.peg, 1116001.3.3807_20.peg

Subsystem: Nucleotide interconversion